AGORA2 Enterococcus casseliflavus EC30: Purine synthesis
Organism: Enterococcus casseliflavus EC30
11 reactions and 12 genes.

1. adenylsuccinate lyase (ADSL1r), EC 4.3.2.2
   N6-(1,2-Dicarboxyethyl)-AMP ⇌ AMP + Fumarate  (cytosol)
   Genes: EGAG_RS14115

2. adenylosuccinate lyase (ADSL2r), EC 4.3.2.2
   (S)-2-[5-Amino-1-(5-phospho-D-ribosyl)imidazole-4-carboxamido]succinate ⇌ 5-Amino-1-(5-Phospho-D-ribosyl)imidazole-4-carboxamide + Fumarate  (cytosol)
   Genes: EGAG_RS14115

3. Phosphoribosylaminoimidazolecarboxamide Formyltransferase (AICART), EC 2.1.2.3
   10-Formyltetrahydrofolate + 5-Amino-1-(5-Phospho-D-ribosyl)imidazole-4-carboxamide ⇌ 5-Formamido-1-(5-phospho-D-ribosyl)imidazole-4-carboxamide + 5,6,7,8-Tetrahydrofolate  (cytosol)
   Genes: EGAG_RS14170 and EGAG_RS14170

4. IMP Cyclohydrolase (IMPC), EC 2.1.2.3, 3.5.4.10
   H2O + IMP ⇌ 5-Formamido-1-(5-phospho-D-ribosyl)imidazole-4-carboxamide  (cytosol)
   Genes: EGAG_RS14170 and EGAG_RS14170

5. Glutamine Phosphoribosyldiphosphate Amidotransferase (GLUPRT), EC 2.4.2.14
   L-glutamine + H2O + 5-Phospho-alpha-D-ribose 1-diphosphate → L-glutamate + Diphosphate + 5-Phospho-beta-D-ribosylamine  (cytosol)
   Genes: EGAG_RS14155

6. phosphoribosylglycinamide synthetase (PRAGS), EC 6.3.4.13
   ATP + Glycine + 5-Phospho-beta-D-ribosylamine → ADP + N1-(5-Phospho-D-ribosyl)glycinamide + H+ + phosphate  (cytosol)
   Genes: EGAG_RS14175

7. phosphoribosylglycinamide formyltransferase, irreversible (GARFTi), EC 2.1.2.2
   10-Formyltetrahydrofolate + N1-(5-Phospho-D-ribosyl)glycinamide → N2-Formyl-N1-(5-phospho-D-ribosyl)glycinamide + H+ + 5,6,7,8-Tetrahydrofolate  (cytosol)
   Genes: EGAG_RS14165

8. Phosphoribosylformylglycinamidine Synthase (PRFGS), EC 6.3.5.3
   ATP + N2-Formyl-N1-(5-phospho-D-ribosyl)glycinamide + L-glutamine + H2O → ADP + 2-(Formamido)-N1-(5-phospho-D-ribosyl)acetamidine + L-glutamate + H+ + phosphate  (cytosol)
   Genes: EGAG_RS14150 and EGAG_RS14145 and EGAG_RS14140

9. phosphoribosylaminoimidazole synthase (PRAIS), EC 6.3.3.1
   ATP + 2-(Formamido)-N1-(5-phospho-D-ribosyl)acetamidine → ADP + 5-amino-1-(5-phospho-D-ribosyl)imidazole + 2 H+ + phosphate  (cytosol)
   Genes: EGAG_RS14160

10. Phosphoribosylaminoimidazole carboxylase (AIRC4), EC 4.1.1.21
   5-amino-1-(5-phospho-D-ribosyl)imidazole + ATP + Bicarbonate → 5-amino-1-(5-phospho-D-ribosyl)imidazole-4-carboxylate + ADP + H+ + phosphate  (cytosol)
   Genes: EGAG_RS14110 and EGAG_RS14105

11. phosphoribosylaminoimidazolesuccinocarboxamide synthase (PRASCSi), EC 6.3.2.6
   5-amino-1-(5-phospho-D-ribosyl)imidazole-4-carboxylate + L-aspartate + ATP → (S)-2-[5-Amino-1-(5-phospho-D-ribosyl)imidazole-4-carboxamido]succinate + ADP + H+ + phosphate  (cytosol)
   Genes: EGAG_RS14135